Path2Models BMID000000140920: Carbon fixation in photosynthetic organisms
Organism: Rahnella aquatilis (strain ATCC 33071 / DSM 4594 / JCM 1683 / NBRC 105701 / NCIMB 13365 / CIP 78.65)
20 reactions and 23 genes.
The model assigns no subsystems; reactions are grouped by the KEGG pathway of their KEGG reaction, so a group may be only a fragment of its pathway. Arrows are two-way because the pipeline did not curate directions.

1. D-fructose-1,6-bisphosphate D-glyceraldehyde-3-phosphate-lyase (glycerone-phosphate-forming), EC 4.1.2.13
   D-fructofuranose 1,6-bisphosphate(4-) <=> D-glyceraldehyde 3-phosphate + glycerone phosphate  (intracellular)
   Genes: Rahaq2_3598 or Rahaq2_4960

2. D-glyceraldehyde-3-phosphate:NAD+ oxidoreductase (phosphorylating), EC 1.2.1.12, 1.2.1.13, 1.2.1.59
   H(+) + NADH(2-) + 3-phosphonato-D-glyceroyl phosphate(4-) <=> D-glyceraldehyde 3-phosphate + NAD(+) + phosphate  (intracellular)
   Genes: Rahaq2_2182 or Rahaq2_2332

3. D-glyceraldehyde-3-phosphate aldose-ketose-isomerase, EC 5.3.1.1
   glycerone phosphate <=> D-glyceraldehyde 3-phosphate  (intracellular)
   Genes: Rahaq2_4442

4. Sedoheptulose-7-phosphate:D-glyceraldehyde-3-phosphate glycolaldehyde transferase, EC 2.2.1.1
   sedoheptulose 7-phosphate(2-) + D-glyceraldehyde 3-phosphate <=> D-xylulose 5-phosphate(2-) + D-ribose 5-phosphate  (intracellular)
   Genes: Rahaq2_1155 or Rahaq2_1323 or Rahaq2_1324 or Rahaq2_3601

5. D-ribose-5-phosphate aldose-ketose-isomerase, EC 5.3.1.20, 5.3.1.6
   D-ribulose 5-phosphate(2-) <=> D-ribose 5-phosphate  (intracellular)
   Genes: Rahaq2_3587

6. D-Ribulose-5-phosphate 3-epimerase, EC 5.1.3.1
   D-xylulose 5-phosphate(2-) <=> D-ribulose 5-phosphate(2-)  (intracellular)
   Genes: Rahaq2_0291 or Rahaq2_1979

7. ATP:D-ribulose-5-phosphate 1-phosphotransferase, EC 2.7.1.19
   H(+) + D-ribulose 1,5-bisphosphate(4-) + ADP <=> D-ribulose 5-phosphate(2-) + ATP  (intracellular)
   Genes: Rahaq2_0307

8. D-Fructose 6-phosphate:D-glyceraldehyde-3-phosphate glycolaldehyde transferase, EC 2.2.1.1
   D-xylulose 5-phosphate(2-) + D-erythrose 4-phosphate(2-) <=> D-glyceraldehyde 3-phosphate + beta-D-fructofuranose 6-phosphate(2-)  (intracellular)
   Genes: Rahaq2_1155 or Rahaq2_1323 or Rahaq2_1324 or Rahaq2_3601

9. D-glyceraldehyde-3-phosphate:NADP+ oxidoreductase (phosphorylating), EC 1.2.1.13, 1.2.1.59
   H(+) + 3-phosphonato-D-glyceroyl phosphate(4-) + NADPH <=> NADP(+) + D-glyceraldehyde 3-phosphate + phosphate  (intracellular)
   Genes: Rahaq2_2182 or Rahaq2_2332

10. (S)-Malate:NADP+ oxidoreductase(oxaloacetate-decarboxylating), EC 1.1.1.38, 1.1.1.39, 1.1.1.40, 4.1.1.3
   CO(2) + pyruvate + NADPH <=> NADP(+) + (S)-malate  (intracellular)
   Genes: Rahaq2_1157

11. (S)-malate:NAD+ oxidoreductase, EC 1.1.1.299, 1.1.1.37, 1.1.1.38
   H(+) + NADH(2-) + oxaloacetate <=> NAD(+) + (S)-malate  (intracellular)
   Genes: Rahaq2_0492

12. (S)-malate:NAD+ oxidoreductase (decarboxylating), EC 1.1.1.38, 1.1.1.39, 1.1.1.40, 4.1.1.3
   NAD(+) + (S)-malate <=> NADH(2-) + CO(2) + pyruvate  (intracellular)
   Genes: Rahaq2_1479 or Rahaq2_1157

13. ATP:oxaloacetate carboxy-lyase (transphosphorylating;phosphoenolpyruvate-forming), EC 4.1.1.49
   CO(2) + ADP + phosphoenolpyruvate <=> ATP + oxaloacetate  (intracellular)
   Genes: Rahaq2_0276 or Rahaq2_4420

14. phosphate:oxaloacetate carboxy-lyase (adding phosphate;phosphoenolpyruvate-forming), EC 4.1.1.31
   H(+) + oxaloacetate + phosphate <=> CO(2) + H2O + phosphoenolpyruvate  (intracellular)
   Genes: Rahaq2_4420 or Rahaq2_0276

15. (S)-malate:NADP+ oxidoreductase, EC 1.1.1.299, 1.1.1.82
   H(+) + oxaloacetate + NADPH <=> NADP(+) + (S)-malate  (intracellular)
   Genes: Rahaq2_0492

16. L-Aspartate:2-oxoglutarate aminotransferase, EC 2.6.1.1
   oxaloacetate + L-glutamate <=> 2-oxoglutarate + L-aspartate(1-)  (intracellular)
   Genes: Rahaq2_1332

17. L-Alanine:2-oxoglutarate aminotransferase, EC 2.6.1.2
   pyruvate + L-glutamate <=> 2-oxoglutarate + L-alanine zwitterion  (intracellular)
   Genes: Rahaq2_1332

18. D-Fructose-1,6-bisphosphate 1-phosphohydrolase, EC 3.1.3.11
   H2O + D-fructofuranose 1,6-bisphosphate(4-) <=> beta-D-fructofuranose 6-phosphate(2-) + phosphate  (intracellular)
   Genes: Rahaq2_0487 or Rahaq2_4437 or Rahaq2_4444

19. Sedoheptulose 1,7-bisphosphate D-glyceraldehyde-3-phosphate-lyase, EC 4.1.2.-, 4.1.2.13
   D-erythrose 4-phosphate(2-) + glycerone phosphate <=> sedoheptulose 1,7-bisphosphate(4-)  (intracellular)
   Genes: Rahaq2_3598 or Rahaq2_4960

20. ATP:3-phospho-D-glycerate 1-phosphotransferase, EC 2.7.2.3
   3-phosphonato-D-glyceroyl phosphate(4-) + ADP <=> 3-phospho-D-glycerate + ATP  (intracellular)
   Genes: Rahaq2_3599

Genes: Rahaq2_3598, Rahaq2_4960, Rahaq2_2182, Rahaq2_2332, Rahaq2_4442, Rahaq2_0487, Rahaq2_4437, Rahaq2_4444, Rahaq2_3599, Rahaq2_0276, Rahaq2_4420, Rahaq2_0492, Rahaq2_1155, Rahaq2_1323, Rahaq2_1324, Rahaq2_3601, Rahaq2_3587, Rahaq2_0291, Rahaq2_1979, Rahaq2_1332, Rahaq2_1479, Rahaq2_1157, Rahaq2_0307